One subsystem of Pinchuck2010 - Genome-scale metabolic network of Shewanella oneidensis (iSO783) (Unsaif/metabolic_modelling_advancements), a genome-scale metabolic model of Shewanella oneidensis MR-1: 7 reactions and 9 genes.
The model file names no subsystems; reactions are grouped by the subsystem or pathway that their identifiers have in BiGG, VMH, KEGG or MetaCyc, so a group may be only a fragment of its pathway.

reaction | equation | compartment | EC | gene rule | PMID
Acetate kinase | ac + atp <-> actp + adp | cytosol | 2.7.2.1, 2.7.2.15 | SO2915 or SO3613 | -
Phosphotransacetylase | accoa + pi <-> actp + coa | cytosol | 2.3.1.8 | SO2916 | -
Acetyl-CoA synthetase | ac + atp + coa -> accoa + amp + ppi | cytosol | 6.2.1.1 | SO2743 | -
Pyruvate formate lyase | coa + pyr <-> accoa + for | cytosol | 2.3.1.54 | SO2912 and SO2913 | -
Alcohol dehydrogenase (ethanol) | etoh + nad <-> acald + h + nadh | cytosol | 1.1.1.1, 1.1.1.71 | SO2136 | -
ACALDi | acald + coa + nad -> accoa + h + nadh | cytosol | - | SO2136 | -
Sodium transport out via ABC system | atp [cytosol] + h2o [cytosol] + na1 [cytosol] -> adp [cytosol] + h [cytosol] + na1 [extracellular] + pi [cytosol] | several | 3.6.3.15, 3.6.3.7 | SO0069 and SO0070 | -

Genes: SO2136, SO2915, SO3613, SO2743, SO0069, SO0070, SO2912, SO2913, SO2916

Subsystem: Pyruvate metabolism